HepG2model (SysBioChalmers/EnzymeConstrained_humanModels): Glutathione metabolism
Organism: Homo sapiens
17 reactions and 28 genes.

- formylglutathione + H+ + NADH ⇌ hydroxymethylglutathione + NAD+ in the cytosol. HMR_3933 (EC 1.1.1.284), encoded by ADH5.
- formylglutathione + H2O → formate + GSH in the cytosol. HMR_3937 (EC 3.1.2.12), encoded by ESD.
- 2 GSH + H2O2 → GSSG + 2 H2O in the cytosol. HMR_4116 (EC 1.11.1.9, 1.11.1.15), encoded by GPX7 or PRDX1 or PRDX6 or PRDX5 or GPX8 or PRDX3 or GPX4 or PRDX2 or GPX2 or GPX3 or GPX1.
- GSSG + H+ + NADH → 2 GSH + NAD+ in the cytosol. HMR_3868 (EC 1.8.1.7), encoded by GSR.
- GSH + H2O → cys-gly + glutamate in the cytosol. HMR_4175 (EC 2.3.2.2, 3.4.11.4), encoded by GGT5 or GGT1 or GGTLC2 or GGT7 or GGT2.
- cys-gly + H2O → cysteine + glycine in the cytosol. HMR_4328 (EC 3.4.11.1, 3.4.11.2), encoded by LAP3 or NPEPPS or ANPEP.
- ATP + cysteine + glutamate → ADP + gamma-glutamyl-cysteine + Pi in the cytosol. HMR_4324 (EC 6.3.2.2), encoded by GCLC or GCLM.
- ATP + gamma-glutamyl-cysteine + glycine → ADP + GSH + Pi in the cytosol. HMR_4326 (EC 6.3.2.3), encoded by GSS.
- alanine [cytosol] + GSH [cytosol] → (5-L-glutamyl)-L-amino acid [extracellular] + cys-gly [extracellular]. HMR_8769 (EC 2.3.2.2), encoded by GGT5 or GGT1 or GGT7.
- (5-L-glutamyl)-L-amino acid [extracellular] → 5-oxoproline [cytosol] + alanine [cytosol]. HMR_8770 (EC 2.3.2.4), encoded by GGCT or GGACT.
- 5-oxoproline + ATP + 2 H2O → ADP + glutamate + Pi in the cytosol. HMR_3889 (EC 3.5.2.9), encoded by OPLAH.
- cys-gly + H2O → cysteine + glycine in the extracellular. HMR_4329 (EC 3.4.11.1, 3.4.11.2), encoded by LAP3 or NPEPPS or ANPEP.
- gamma-glutamyl-cysteine → 5-oxoproline + cysteine in the cytosol. HMR_4708 (EC 2.3.2.4), encoded by GGCT or GGACT.
- 2 GSH + H2O2 → GSSG + 2 H2O in the extracellular. HMR_4120 (EC 1.11.1.9, 1.11.1.15), encoded by GPX7 or PRDX1 or PRDX6 or PRDX5 or GPX8 or PRDX3 or GPX4 or PRDX2 or GPX2 or GPX3 or GPX1.
- GSH + H2O → cys-gly + glutamate in the extracellular. HMR_4176 (EC 2.3.2.2, 3.4.11.4), encoded by GGT5 or GGT1 or GGTLC2 or GGT7 or GGT2.
- GSSG + H+ + NADH → 2 GSH + NAD+ in the mitochondria. HMR_3869 (EC 1.8.1.7), encoded by GSR.
- 2 GSH + H2O2 → GSSG + 2 H2O in the mitochondria. HMR_4121 (EC 1.11.1.9, 1.11.1.15), encoded by GPX7 or PRDX1 or PRDX6 or PRDX5 or GPX8 or PRDX3 or GPX4 or PRDX2 or GPX2 or GPX3 or GPX1.

Genes: GSR, OPLAH, ADH5, ESD, GPX7, PRDX1, PRDX6, PRDX5, GPX8, PRDX3, GPX4, PRDX2, GPX2, GPX3, GPX1, GGT5, GGT1, GGTLC2, GGT7, GGT2, GCLC, GCLM, GSS, LAP3, NPEPPS, ANPEP, GGCT, GGACT